Cyanoamino acid metabolism in Streptococcus infantarius (strain CJ18)
Subsystem of Path2Models BMID000000140752, a genome-scale metabolic model of Streptococcus infantarius (strain CJ18). It holds 3 reactions and 3 genes.
The model assigns no subsystems; reactions are grouped by the KEGG pathway of their KEGG reaction, so a group may be only a fragment of its pathway. Arrows are two-way because the pipeline did not curate directions.

- (6R)-5,10-methylenetetrahydrofolate + H2O + glycine <=> L-serine + (6S)-5,6,7,8-tetrahydrofolate in the intracellular. 5,10-Methylenetetrahydrofolate:glycine hydroxymethyltransferase (EC 2.1.2.1), encoded by Sinf_0841. KEGG R00945.
- H(+) + diphosphate(3-) + AMP + L-asparagine zwitterion <=> NH4(+) + ATP + L-aspartate(1-) in the intracellular. L-aspartate:ammonia ligase (AMP-forming) (EC 6.3.1.1, 6.3.5.4), encoded by Sinf_0441 or Sinf_1607. KEGG R00483.
- NH4(+) + L-aspartate(1-) <=> L-asparagine zwitterion + H2O in the intracellular. L-Asparagine amidohydrolase (EC 3.5.1.1, 3.5.1.38, 3.5.5.4), encoded by Sinf_1607 or Sinf_0441. KEGG R00485.

Genes: Sinf_0441, Sinf_1607, Sinf_0841